One subsystem of AGORA 1.03 Fusobacterium russii ATCC 25533, a genome-scale metabolic model of Fusobacterium russii ATCC 25533: 10 reactions and 9 genes.

1. Phosphopentomutase, EC 5.4.2, 5.4.2.2, 5.4.2.7
   alpha-D-Ribose 1-phosphate <=> alpha-D-Ribose 5-phosphate  (cytosol)
   Genes: g.31680.CDS.641

2. Phosphoribosylpyrophosphate Synthetase, EC 2.7.6.1
   ATP + alpha-D-Ribose 5-phosphate <=> AMP + H+ + 5-Phospho-alpha-D-ribose 1-diphosphate  (cytosol)
   Genes: g.31680.CDS.1187

3. Ribose-5-Phosphate Isomerase, EC 5.3.1.6
   alpha-D-Ribose 5-phosphate <=> D-ribulose 5-phosphate(2-)  (cytosol)
   Genes: 1278306.3.peg.427

4. Ribulose 5-Phosphate 3-Epimerase, EC 5.1.3.1
   D-ribulose 5-phosphate(2-) <=> D-xylulose 5-phosphate(2-)  (cytosol)
   Genes: g.31680.CDS.1191 or g.31680.CDS.267

5. Transketolase, EC 2.2.1.1
   alpha-D-Ribose 5-phosphate + D-xylulose 5-phosphate(2-) <=> Glyceraldehyde 3-phosphate + Sedoheptulose 7-phosphate  (cytosol)
   Genes: 1278306.3.peg.812 or 1278306.3.peg.813

6. Transaldolase, EC 2.2.1.2
   Glyceraldehyde 3-phosphate + Sedoheptulose 7-phosphate <=> D-Erythrose 4-phosphate + D-Fructose 6-phosphate  (cytosol)

7. Sedoheptulose 1,7-bisphosphate D-glyceraldehyde-3-phosphate-lyase, EC 4.1.2, 4.1.2.13
   Sedoheptulose 1,7-bisphosphate <=> Dihydroxyacetone phosphate + D-Erythrose 4-phosphate  (cytosol)
   Genes: g.31680.CDS.365

8. Transketolase, EC 2.2.1.1
   D-Erythrose 4-phosphate + D-xylulose 5-phosphate(2-) <=> D-Fructose 6-phosphate + Glyceraldehyde 3-phosphate  (cytosol)
   Genes: 1278306.3.peg.812 or 1278306.3.peg.813

9. ATPSedoheptulose 7-phosphate 1-phosphotransferase, EC 2.7.1, 2.7.1.11
   ATP + Sedoheptulose 7-phosphate => ADP + H+ + Sedoheptulose 1,7-bisphosphate  (cytosol)
   Genes: g.31680.CDS.512

10. 2-Deoxy-D-Ribose 1-Phosphate 1, 5-Phosphomutase Ec:5.4.2.7
   2-Deoxy-D-ribose 1-phosphate <=> 2-deoxy-D-ribose 5-phosphate(2-)  (cytosol)
   Genes: g.31680.CDS.641

Genes: g.31680.CDS.365, g.31680.CDS.512, g.31680.CDS.641, g.31680.CDS.1187, g.31680.CDS.1191, g.31680.CDS.267, 1278306.3.peg.427, 1278306.3.peg.812, 1278306.3.peg.813

Subsystem: Pentose phosphate pathway